Purine and Pyrimidine Biosynthesis in an organism or community that the file does not name
Subsystem of 159 (SBRG/bigg_models), a genome-scale metabolic model of an organism or community that the file does not name. It holds 26 reactions and 22 genes.

1. Phosphoribosylaminoimidazole carboxylase (mutase rxn), EC 5.4.99.18
   5-amino-1-(5-phospho-D-ribosyl)imidazole-4-carboxylate <-> 5-phosphoribosyl-5-carboxyaminoimidazole  (cytosol)
   Genes: SbBS512_E0451

2. Aspartate carbamoyltransferase, EC 2.1.3.2
   Carbamoyl phosphate + L-Aspartate -> H+ + Phosphate + N-Carbamoyl-L-aspartate  (cytosol)
   Genes: (SbBS512_E4839 and SbBS512_E4838) or SbBS512_E4838

3. Dihydroorotase, EC 3.5.2.3
   H2O + (S)-Dihydroorotate <-> N-Carbamoyl-L-aspartate + H+  (cytosol)
   Genes: SbBS512_E2265

4. CTP synthase (glutamine), EC 6.3.4.2
   ATP + UTP + L-Glutamine + H2O -> ADP + L-Glutamate + 2 H+ + CTP + Phosphate  (cytosol)
   Genes: SbBS512_E3093

5. Dihydoorotic acid dehydrogenase (quinone8)
   Ubiquinone-8 + (S)-Dihydroorotate -> Orotate + Ubiquinol-8  (cytosol)
   Genes: SbBS512_E2372

6. Orotate phosphoribosyltransferase, EC 2.4.2.10
   Diphosphate + Orotidine 5'-phosphate <-> Orotate + 5-Phospho-alpha-D-ribose 1-diphosphate  (cytosol)
   Genes: SbBS512_E4067

7. Glutamine phosphoribosyldiphosphate amidotransferase, EC 2.4.2.14
   L-Glutamine + 5-Phospho-alpha-D-ribose 1-diphosphate + H2O -> L-Glutamate + Diphosphate + 5-Phospho-beta-D-ribosylamine  (cytosol)
   Genes: SbBS512_E2690

8. Phosphoribosylglycinamide synthase, EC 6.3.4.13
   ATP + 5-Phospho-beta-D-ribosylamine + Glycine <-> Phosphate + ADP + H+ + N1-(5-Phospho-D-ribosyl)glycinamide  (cytosol)
   Genes: SbBS512_E4496

9. Phosphoribosylglycinamide formyltransferase, EC 2.1.2.2
   N1-(5-Phospho-D-ribosyl)glycinamide + 10-Formyltetrahydrofolate <-> H+ + N2-Formyl-N1-(5-phospho-D-ribosyl)glycinamide + 5,6,7,8-Tetrahydrofolate  (cytosol)
   Genes: SbBS512_E2874

10. Phosphoribosylformylglycinamidine synthase, EC 6.3.5.3
   ATP + H2O + N2-Formyl-N1-(5-phospho-D-ribosyl)glycinamide + L-Glutamine -> L-Glutamate + ADP + Phosphate + H+ + 2-(Formamido)-N1-(5-phospho-D-ribosyl)acetamidine  (cytosol)
   Genes: SbBS512_E2922

11. Phosphoribosylaminoimidazole synthase, EC 6.3.3.1
   ATP + 2-(Formamido)-N1-(5-phospho-D-ribosyl)acetamidine -> ADP + 2 H+ + Phosphate + 5-amino-1-(5-phospho-D-ribosyl)imidazole  (cytosol)
   Genes: SbBS512_E2873

12. Phosphoribosylaminoimidazole carboxylase, EC 6.3.4.18
   ATP + Bicarbonate + 5-amino-1-(5-phospho-D-ribosyl)imidazole -> 5-phosphoribosyl-5-carboxyaminoimidazole + ADP + H+ + Phosphate  (cytosol)
   Genes: SbBS512_E0452

13. Phosphoribosylaminoimidazolecarboxamide formyltransferase, EC 2.1.2.3
   10-Formyltetrahydrofolate + 5-Amino-1-(5-Phospho-D-ribosyl)imidazole-4-carboxamide <-> 5-Formamido-1-(5-phospho-D-ribosyl)imidazole-4-carboxamide + 5,6,7,8-Tetrahydrofolate  (cytosol)
   Genes: SbBS512_E4498

14. IMP cyclohydrolase, EC 2.1.2.3, 3.5.4.10
   IMP + H2O <-> 5-Formamido-1-(5-phospho-D-ribosyl)imidazole-4-carboxamide  (cytosol)
   Genes: SbBS512_E4498

15. GAR transformylase-T, EC 2.1.2, 2.1.2.-
   ATP + N1-(5-Phospho-D-ribosyl)glycinamide + Formate -> Phosphate + ADP + N2-Formyl-N1-(5-phospho-D-ribosyl)glycinamide + H+  (cytosol)
   Genes: SbBS512_E2124

16. Dihydroorotic acid (menaquinone-8)
   (S)-Dihydroorotate + Menaquinone 8 -> Orotate + Menaquinol 8  (cytosol)
   Genes: SbBS512_E2372

17. Orotidine-5'-phosphate decarboxylase, EC 4.1.1.23
   H+ + Orotidine 5'-phosphate -> CO2 + UMP  (cytosol)
   Genes: SbBS512_E1510

18. Phosphoribosylaminoimidazolesuccinocarboxamide synthase, EC 6.3.2.6
   ATP + L-Aspartate + 5-amino-1-(5-phospho-D-ribosyl)imidazole-4-carboxylate -> ADP + H+ + (S)-2-[5-Amino-1-(5-phospho-D-ribosyl)imidazole-4-carboxamido]succinate + Phosphate  (cytosol)
   Genes: SbBS512_E2848

19. Adenylosuccinate lyase, EC 4.3.2.2
   (S)-2-[5-Amino-1-(5-phospho-D-ribosyl)imidazole-4-carboxamido]succinate <-> Fumarate + 5-Amino-1-(5-Phospho-D-ribosyl)imidazole-4-carboxamide  (cytosol)
   Genes: SbBS512_E1309

20. Adenylsuccinate lyase, EC 4.3.2.2
   N6-(1,2-Dicarboxyethyl)-AMP <-> AMP + Fumarate  (cytosol)
   Genes: SbBS512_E1309

21. Fumarate dependent DHORD, EC 1.3.98.1
   (S)-Dihydroorotate + Fumarate -> Succinate + Orotate  (cytosol)

22. PRASCS
   ATP + 5-amino-1-(5-phospho-D-ribosyl)imidazole-4-carboxylate + L-Aspartate <-> Phosphate + ADP + H+ + (S)-2-[5-Amino-1-(5-phospho-D-ribosyl)imidazole-4-carboxamido]succinate  (cytosol)
   Genes: SbBS512_E2848

23. Adenylosuccinate synthase, EC 6.3.4.4
   L-Aspartate + IMP + GTP -> N6-(1,2-Dicarboxyethyl)-AMP + 2 H+ + GDP + Phosphate  (cytosol)
   Genes: SbBS512_E4708

24. GMP reductase, EC 1.7.1.7
   NADPH + 2 H+ + GMP -> NADP+ + IMP + Ammonium  (cytosol)
   Genes: SbBS512_E0097

25. IMP dehydrogenase, EC 1.1.1.205
   H2O + IMP + NAD+ -> H+ + Xanthosine 5'-phosphate + NADH  (cytosol)
   Genes: SbBS512_E2883

26. GMP synthase, EC 6.3.5.2
   ATP + L-Glutamine + H2O + Xanthosine 5'-phosphate -> L-Glutamate + Diphosphate + AMP + 2 H+ + GMP  (cytosol)
   Genes: SbBS512_E2882

Genes: SbBS512_E1309, SbBS512_E4708, SbBS512_E4498, SbBS512_E0452, SbBS512_E0451, SbBS512_E4839, SbBS512_E4838, SbBS512_E3093, SbBS512_E2372, SbBS512_E2265, SbBS512_E2874, SbBS512_E2124, SbBS512_E2690, SbBS512_E0097, SbBS512_E2882, SbBS512_E2883, SbBS512_E1510, SbBS512_E4067, SbBS512_E4496, SbBS512_E2873, SbBS512_E2848, SbBS512_E2922